Mannan Metabolism in an organism or community that the file does not name
Subsystem of SRR9222460.asm1 (Gibbons-Lab/2021_microbiome_course_data), a genome-scale metabolic model of an organism or community that the file does not name. It holds 7 reactions and 1 gene.
The model file names no subsystems; reactions are grouped by the subsystem or pathway that their identifiers have in BiGG, VMH, KEGG or MetaCyc, so a group may be only a fragment of its pathway.

1. Hydrolysis of galactomannan (GALMAN4)
   Galactomannan(n=4 repeat units mannose, alpha-1,4 man) + 3 H2O -> D-Galactose + 3 D-Mannose  (cytosol)
   Genes: k141_122_31

2. Hydrolysis of galactomannan (GALMAN6)
   Galactomannan(n=6 repeat units mannose, alpha-1,4 man) + 5 H2O -> 2 D-Galactose + 4 D-Mannose  (cytosol)
   Genes: k141_122_31

3. Hydrolysis of glucomannan (GLCMAN4)
   Glucomannan (n=4 repeat units, glc beta-1,4 man) + 3 H2O -> D-Glucose + 3 D-Mannose  (cytosol)
   Genes: k141_122_31

4. Hydrolysis of glucomannan (GLCMAN6)
   Glucomannan (n=6 repeat units, glc beta-1,4 man) + 5 H2O -> 2 D-Glucose + 4 D-Mannose  (cytosol)
   Genes: k141_122_31

5. Mannase (MANA3)
   H2O + Mannotetraose -> D-Mannose + Mannotriose (beta-1,4)  (cytosol)
   Genes: k141_122_31

6. Mannase (MANA2)
   H2O + Mannotriose (beta-1,4) -> D-Mannose + Mannobiose (beta-1,4)  (cytosol)
   Genes: k141_122_31

7. Mannase (MANA1)
   H2O + Mannobiose (beta-1,4) -> 2 D-Mannose  (cytosol)
   Genes: k141_122_31